Vitamin B6 metabolism in Melissococcus plutonius (strain ATCC 35311 / CIP 104052 / LMG 20360 / NCIMB 702443)
Subsystem of Path2Models BMID000000141082, a genome-scale metabolic model of Melissococcus plutonius (strain ATCC 35311 / CIP 104052 / LMG 20360 / NCIMB 702443). It holds 6 reactions and 1 gene.
The model assigns no subsystems; reactions are grouped by the KEGG pathway of their KEGG reaction, so a group may be only a fragment of its pathway. Arrows are two-way because the pipeline did not curate directions.

1. ATP:pyridoxal 5'-phosphotransferase (MNXR4534_i), EC 2.7.1.35
   H(+) + pyridoxamine 5'-phosphate(1-) + ADP ⇌ ATP + pyridoxaminium(1+)  (intracellular)
   Genes: MPTP_1241

2. pyridoxamine-5'-phosphate phosphohydrolase (MNXR3064_i), EC 3.1.3.74
   H2O + pyridoxamine 5'-phosphate(1-) ⇌ pyridoxaminium(1+) + phosphate  (intracellular)
   Genes: MPTP_1241

3. ATP:pyridoxine 5'-phosphotransferase (MNXR4539_i), EC 2.7.1.-, 2.7.1.35
   H(+) + pyridoxine 5'-phosphate(2-) + ADP ⇌ ATP + pyridoxine  (intracellular)
   Genes: MPTP_1241

4. pyridoxine-5'-phosphate phosphohydrolase (MNXR4141_i), EC 3.1.3.74
   H2O + pyridoxine 5'-phosphate(2-) ⇌ pyridoxine + phosphate  (intracellular)
   Genes: MPTP_1241

5. ATP:pyridoxal 5'-phosphotransferase (MNXR4538_i), EC 2.7.1.35
   H(+) + pyridoxal 5'-phosphate + ADP ⇌ ATP + pyridoxal  (intracellular)
   Genes: MPTP_1241

6. pyridoxal-5'-phosphate phosphohydrolase (MNXR4543_i), EC 3.1.3.74
   pyridoxal + phosphate ⇌ pyridoxal 5'-phosphate + H2O  (intracellular)
   Genes: MPTP_1241